KBase model GCF_000012665.1: Alanine, aspartate and glutamate metabolism
Organism: Oleidesulfovibrio alaskensis G20
12 reactions and 18 genes.
The model file names no subsystems; reactions are grouped by the subsystem or pathway that their identifiers have in BiGG, VMH, KEGG or MetaCyc, so a group may be only a fragment of its pathway.

reaction | equation | compartment | EC | gene rule | PMID
rxn00262_c0: L-Aspartic acid:oxygen oxidoreductase (deaminating) | H2O + O2 + L-Aspartate -> NH3 + H2O2 + Oxaloacetate | cytosol | 1.4.3.16, 1.4.3.2 | DDE_RS08345 | -
rxn00260_c0: L-Aspartate:2-oxoglutarate aminotransferase | 2-Oxoglutarate + L-Aspartate <-> L-Glutamate + Oxaloacetate | cytosol | 2.6.1.1 | DDE_RS16490 and DDE_RS02800 and DDE_RS05000 and DDE_RS02290 | -
rxn00555_c0: L-glutamine:D-fructose-6-phosphate isomerase (deaminating) | L-Glutamine + D-fructose-6-phosphate <-> L-Glutamate + D-Glucosamine phosphate | cytosol | 2.6.1.16 | DDE_RS02240 | -
rxn00503_c0: (S)-1-pyrroline-5-carboxylate:NAD+ oxidoreductase | 2 H2O + NAD + 1-Pyrroline-5-carboxylate <-> NADH + L-Glutamate + H+ | cytosol | 1.5.1.12 | DDE_RS00200 | -
rxn00187_c0: L-Glutamate:ammonia ligase (ADP-forming) | ATP + NH3 + L-Glutamate -> ADP + Phosphate + L-Glutamine + H+ | cytosol | 6.3.1.2 | DDE_RS00410 or DDE_RS00415 | -
rxn00416_c0: L-aspartate:L-glutamine amido-ligase (AMP-forming) | H2O + ATP + L-Aspartate + L-Glutamine -> PPi + AMP + L-Glutamate + 2 H+ + L-Asparagine | cytosol | 6.3.5.4 | DDE_RS16880 | -
rxn00085_c0: L-Glutamate:NADP+ oxidoreductase (transaminating) | NADP + 2 L-Glutamate <-> NADPH + 2-Oxoglutarate + L-Glutamine + H+ | cytosol | 1.4.1.13 | DDE_RS08275 and DDE_RS05520 | -
rxn00189_c0: L-Glutamine amidohydrolase | H2O + L-Glutamine -> NH3 + L-Glutamate | cytosol | 3.5.1.2, 3.5.1.38, 6.3.5.4 | DDE_RS09620 | -
rxn00278_c0: L-Alanine:NAD+ oxidoreductase (deaminating) | H2O + NAD + L-Alanine <-> NADH + NH3 + Pyruvate + H+ | cytosol | 1.4.1.1 | DDE_RS07030 | -
rxn01434_c0: L-Citrulline:L-aspartate ligase (AMP-forming) | ATP + L-Aspartate + Citrulline <-> PPi + AMP + 2 H+ + L-Argininosuccinate | cytosol | 6.3.4.5 | DDE_RS11650 | -
rxn00802_c0: 2-(Nomega-L-arginino)succinate arginine-lyase (fumarate-forming) | L-Argininosuccinate <-> L-Arginine + Fumarate | cytosol | 4.3.2.1 | DDE_RS11645 | -
rxn00347_c0: L-Aspartate ammonia-lyase | L-Aspartate <-> NH3 + Fumarate | cytosol | 3.5.1.38, 4.3.1.1 | DDE_RS14355 and DDE_RS07560 | -

Genes: DDE_RS08345, DDE_RS16880, DDE_RS11645, DDE_RS02240, DDE_RS00200, DDE_RS00410, DDE_RS00415, DDE_RS09620, DDE_RS07030, DDE_RS16490, DDE_RS02800, DDE_RS05000, DDE_RS02290, DDE_RS11650, DDE_RS08275, DDE_RS05520, DDE_RS14355, DDE_RS07560